One subsystem of 1780378.0 (lanl/friendlyNets), a genome-scale metabolic model of Clostridiales bacterium CHKCI001: 5 reactions and 3 genes.
The model file names no subsystems; reactions are grouped by the subsystem or pathway that their identifiers have in BiGG, VMH, KEGG or MetaCyc, so a group may be only a fragment of its pathway.

- 2,3-Dihydroxy-3-methylvalerate + NADP <-> (R)-3-Hydroxy-3-methyl-2-oxopentanoate + NADPH + H+ in the cytosol. (R)-2,3-Dihydroxy-3-methylpentanoate:NADP+ oxidoreductase (isomerizing) (EC 1.1.1.86), encoded by MCX7951676.1.
- 2,3-Dihydroxy-3-methylvalerate -> H2O + 3MOP in the cytosol. (R)-2,3-Dihydroxy-3-methylpentanoate hydro-lyase (EC 4.2.1.9), encoded by MCX7951675.1.
- NADP + 2,3-Dihydroxy-isovalerate <-> 2-Oxo-3-hydroxyisovalerate + NADPH + H+ in the cytosol. (R)-2,3-Dihydroxy-3-methylbutanoate:NADP+ oxidoreductase (isomerizing) (EC 1.1.1.86), encoded by MCX7951676.1.
- Pyruvate + H+ + 2-Oxobutyrate -> 2-Aceto-2-hydroxybutanoate + CO2 in the cytosol. pyruvate:2-oxobutanoate acetaldehydetransferase (decarboxylating) (EC 2.2.1.6), encoded by MCX7951674.1.
- 2-isopropyl-3-oxosuccinate + H+ -> CO2 + 4MOP in the cytosol. 2-Oxo-4-methyl-3-carboxypentanoate decarboxylation, no gene assigned.

Subsystem: Valine, leucine and isoleucine biosynthesis